One subsystem of Skeletal Muscle ['T3(81416)'] (ACabbia/tissueModels-distance), a genome-scale metabolic model of an organism or community that the file does not name: 12 reactions and 7 genes.
The model file names no subsystems; reactions are grouped by the subsystem or pathway that their identifiers have in BiGG, VMH, KEGG or MetaCyc, so a group may be only a fragment of its pathway.

- 5(S),6(S)-epoxy-15(R)-hydroxyeicosatetraenoate + water ⇌ 15-epi-lipoxin A4 in the endoplasmic reticulum. RE1952, encoded by HGNC:3401.
- 5(S),6(S)-epoxy-15(R)-hydroxyeicosatetraenoate + water ⇌ 15-epi-lipoxin B4 in the endoplasmic reticulum. RE1956, encoded by HGNC:3401.
- 5(S),6(S)-epoxy-15(S)-hydroxy-7E,9E,11Z,13E-eicosatetraenoic acid anion + water ⇌ lipoxin B4 in the endoplasmic reticulum. RE3038, encoded by HGNC:3401.
- 5(S),6(S)-epoxy-15(S)-hydroxy-7E,9E,11Z,13E-eicosatetraenoic acid anion + water ⇌ lipoxin A4 in the endoplasmic reticulum. RE3040, encoded by HGNC:3401.
- leukotriene B4(1-) + NADP(3-) ⇌ 5-oxo-12(S)-hydroxy-eicosa-6E,8Z,10E,14Z-tetraenoate + proton + NADPH(4-) in the mitochondrion. RE3470, encoded by HGNC:16985.
- 5(S)-HETE + NADP(3-) ⇌ 5-oxo-(6E,8Z,11Z,14Z)-eicosatetraenoic acid + proton + NADPH(4-) in the mitochondrion. RE3476, encoded by HGNC:16985.
- leukotriene B4(1-) + NADP(3-) ⇌ 5-oxo-12(S)-hydroxy-eicosa-6E,8Z,10E,14Z-tetraenoate + proton + NADPH(4-) in the peroxisome. RE3470, encoded by HGNC:16985.
- 5(S)-HETE + NADP(3-) ⇌ 5-oxo-(6E,8Z,11Z,14Z)-eicosatetraenoic acid + proton + NADPH(4-) in the peroxisome. RE3476, encoded by HGNC:16985.
- (5Z,9E,14Z)-(8xi,11R,12S)-11,12-epoxy-8-hydroxyicosa-5,9,14-trienoate + water ⇌ (5Z,9E,12S,14Z)-8,11,12-trihydroxyicosa-5,9,14-trienoate in the endoplasmic reticulum. RE3519 (EC 3.3.2.7), encoded by HGNC:3401.
- (5Z,9E,14Z)-(8xi,11R,12S)-11,12-epoxy-8-hydroxyicosa-5,9,14-trienoate + glutathionate(1-) ⇌ hepoxilin A3-C in the mitochondrion. RE3521, encoded by HGNC:16906 or HGNC:4643 or HGNC:7061.
- (5Z,9E,14Z)-(8xi,11R,12S)-11,12-epoxy-8-hydroxyicosa-5,9,14-trienoate + glutathionate(1-) ⇌ hepoxilin A3-C in the endoplasmic reticulum. RE3521, encoded by HGNC:7061 or HGNC:7063 or HGNC:7064.
- (5Z,9E,14Z)-(8xi,11R,12S)-11,12-epoxy-8-hydroxyicosa-5,9,14-trienoate + glutathionate(1-) ⇌ hepoxilin A3-C in the peroxisome. RE3521, encoded by HGNC:16906.

Genes: HGNC:3401, HGNC:16985, HGNC:16906, HGNC:4643, HGNC:7061, HGNC:7063, HGNC:7064

Subsystem: Arachidonic acid metabolism